Path2Models BMID000000142569: Naphthalene degradation
Organism: Streptococcus suis A7
2 reactions and 2 genes.
The model assigns no subsystems; reactions are grouped by the KEGG pathway of their KEGG reaction, so a group may be only a fragment of its pathway. Arrows are two-way because the pipeline did not curate directions.

reaction | equation | compartment | EC | gene rule | PMID
MNXR16994_i: 1-hydroxymethylnaphthalene:NAD+ oxidoreductase | H(+) + NADH(2-) + 1-naphthaldehyde <-> (1-naphthyl)methanol + NAD(+) | intracellular | 1.1.1.1 | SSUA7_0260 or SSUA7_0262 | -
MNXR12173_i: (2-naphthyl)methanol:NAD+ oxidoreductase | H(+) + NADH(2-) + 2-naphthaldehyde <-> (2-naphthyl)methanol + NAD(+) | intracellular | 1.1.1.1, 1.1.1.90 | SSUA7_0260 or SSUA7_0262 | -

Genes: SSUA7_0260, SSUA7_0262